AGORA2 Campylobacter coli LMG 23342: Nucleotide interconversion
Organism: Campylobacter coli LMG 23342
51 reactions and 29 genes.

reaction | equation | compartment | EC | gene rule | PMID
Adenylate Kinase | AMP + ATP <=> 2 ADP | cytosol | 2.7.4.3 | 887305.3.404_17.peg | -
adenylate kinase (Inorganic triphosphate) | AMP + triphosphate(5-) <=> ADP + Diphosphate | cytosol | 2.7.4.3 | WP_002781658.1 or CCO78_RS06375 | -
Adentylate Kinase (GTP) | AMP + GTP <=> ADP + GDP | cytosol | 2.7.4.10, 2.7.4.4 | 887305.3.404_17.peg | -
Adenosine Kinase | Adenosine + ATP => ADP + AMP + H+ | cytosol | 2.7.1.20, 2.7.1.74 | coaE [WP_002811077.1] or CCO78_RS02780 | -
Adenylosuccinate Synthase | L-aspartate + GTP + IMP => N6-(1,2-Dicarboxyethyl)-AMP + GDP + 2 H+ + phosphate | cytosol | 6.3.4.4 | 887305.3.1112.peg | -
3, 5-Bisphosphate Nucleotidase | H2O + adenosine 3,5-bismonophosphate(4-) => AMP + phosphate | cytosol | 3.1.3.7, 3.1.3.97 | CCO78_RS03725 | -
ATPcytidine 5-Phosphotransferase | ATP + Cytidine => ADP + CMP + H+ | cytosol | 2.7.1.213, 2.7.1.48 | WP_002801033.1 | -
cytidine kinase (GTP) | Cytidine + GTP => CMP + GDP + H+ | cytosol | 2.7.1.213, 2.7.1.48 | WP_002801033.1 | -
Cytidylate Kinase (CMP) | ATP + CMP <=> ADP + CDP | cytosol | 2.7.4.14, 2.7.4.25 | - | -
adenylate kinase (CTP) | AMP + CTP <=> ADP + CDP | cytosol | - | 887305.3.404_17.peg | -
Nucleoside-Diphosphate Kinase (ATP:CDP) | ATP + CDP <=> ADP + CTP | cytosol | 2.7.4.6 | CCO78_RS04705 or ndk [WP_002778209.1] | -
dCTP deaminase | CTP + H2O + H+ => Ammonium + UTP | cytosol | 3.5.4.13 | dcd [WP_002788404.1] or CCO78_RS07630 | -
CTP Synthase (NH3) | ATP + Ammonium + UTP => ADP + CTP + 2 H+ + phosphate | cytosol | 6.3.4.2 | CCO78_RS04105 or (WP_002806695.1 or CCO78_RS06270) | -
UTPcytidine 5-phosphotransferase | Cytidine + UTP => CMP + H+ + UDP | cytosol | 2.7.1.48 | WP_002801033.1 | -
Nucleoside-Diphosphate Kinase (ATP:UDP) | ATP + UDP <=> ADP + UTP | cytosol | 2.7.4.6 | 887305.3.749_16.peg | -
Uridine triphosphate:AMP phosphotransferase | AMP + UTP <=> ADP + UDP | cytosol | 2.7.4.10 | 887305.3.404_17.peg | -
Ribonucleoside-Diphosphate Reductase (CDP) | CDP + Reduced thioredoxin => dCDP + H2O + Oxidized thioredoxin | cytosol | 1.17.4.1 | CCO78_RS05915 or CCO78_RS04090 | -
adenylate kinase (dCTP) | AMP + dCTP <=> ADP + dCDP | cytosol | - | 887305.3.404_17.peg | -
Nucleoside-Diphosphate Kinase (ATP:dCDP) | ATP + dCDP <=> ADP + dCTP | cytosol | 2.7.4.6 | CCO78_RS04705 or ndk [WP_002778209.1] | -
dCTP deaminase | dCTP + H2O + H+ => dUTP + Ammonium | cytosol | 3.5.4.13 | dcd [WP_002788404.1] or CCO78_RS07630 | -
adenylate kinase (dUTP) | AMP + dUTP <=> ADP + dUDP | cytosol | - | 887305.3.404_17.peg | -
Nucleoside-Diphosphate Kinase (ATP:dUDP) | ATP + dUDP <=> ADP + dUTP | cytosol | 2.7.4.6 | CCO78_RS04705 or ndk [WP_002778209.1] | -
ATP:dUMP Phosphotransferase | ATP + dUMP <=> ADP + dUDP | cytosol | 3.2.1.18 | (CCO78_RS05405 or WP_002825320.1) or tmk [WP_002780065.1] | -
Deoxyguanylate Kinase (dGMP:ATP) | ATP + dGMP <=> ADP + dGDP | cytosol | 2.7.4.12, 2.7.4.13, 2.7.4.8 | (CCO78_RS05405 or WP_002825320.1) or (CCO78_RS05405 or WP_002825320.1) | -
adenylate kinase (dGTP) | AMP + dGTP <=> ADP + dGDP | cytosol | - | 887305.3.404_17.peg | -
Nucleoside-Diphosphate Kinase (ATP:dGDP) | ATP + dGDP <=> ADP + dGTP | cytosol | 2.7.4.6 | CCO78_RS04705 or ndk [WP_002778209.1] | -
Deoxyuridine Phosphorylase | Deoxyuridine + phosphate <=> 2-Deoxy-D-ribose 1-phosphate + uracil | cytosol | 2.4.2.1, 2.4.2.2, 2.4.2.3, 2.4.2.4 | FOC43_RS07225 [WP_002779357.1] | -
IMP Dehydrogenase | H2O + IMP + NAD+ => H+ + NADH + Xanthosine 5-phosphate | cytosol | 1.1.1.205 | 887305.3.201_19.peg | -
GMP Synthase | ATP + L-glutamine + H2O + Xanthosine 5-phosphate => AMP + L-glutamate + GMP + 2 H+ + Diphosphate | cytosol | 6.3.5.2 | 887305.3.552_17.peg | -
Guanylate Kinase (GMP:ATP) | ATP + GMP <=> ADP + GDP | cytosol | 2.7.4.8 | (CCO78_RS05405 or WP_002825320.1) or (WP_002825320.1 or CCO78_RS05405) | -
guanylate kinase (GMPdATP) | dATP + GMP <=> dADP + GDP | cytosol | 2.7.4.8 | WP_002825320.1 or CCO78_RS05405 | -
adenylate kinase (dATP) | AMP + dATP <=> ADP + dADP | cytosol | - | 887305.3.404_17.peg | -
Nucleoside-Diphosphate Kinase (ATP:dADP) | ATP + dADP <=> ADP + dATP | cytosol | 2.7.4.6 | CCO78_RS04705 or ndk [WP_002778209.1] | -
ATP:AMP Phosphotransferase Ec:2.7.4.11 | ATP + dAMP(2-) <=> ADP + dADP | cytosol | 2.7.4.11 | WP_002781658.1 or CCO78_RS06375 | -
Nucleoside-Diphosphate Kinase (ATP:GDP) | ATP + GDP <=> ADP + GTP | cytosol | 2.7.4.6 | CCO78_RS04705 or ndk [WP_002778209.1] | -
Nucleoside-Diphosphate Kinase (ATP:DIDP) | ATP + dIDP <=> ADP + dITP(4-) | cytosol | 2.7.4.6 | ndk [WP_002778209.1] | -
Nucleoside-Diphosphate Kinase (ATP:IDP) | ATP + IDP(3-) <=> ADP + ITP(3-) | cytosol | 2.7.4.6 | CCO78_RS04705 or ndk [WP_002778209.1] | -
ATP:nucleoside-phosphate phosphotransferase | ATP + Nucleoside phosphate <=> ADP + Nucleoside diphosphate | cytosol | - | WP_002825320.1 or CCO78_RS05405 | -
guanosine-3,5-bis(diphosphate) 3-diphosphatase | H2O + Guanosine 3,5-bis(diphosphate) => GDP + Diphosphate | cytosol | 3.1.7.2 | CCO78_RS08200 | -
Purine-Nucleoside Phosphorylase (Adenosine) | Adenosine + phosphate <=> Adenine + alpha-D-Ribose 1-phosphate | cytosol | 2.4.2.1 | FOC43_RS07225 [WP_002779357.1] | -
Purine-Nucleoside Phosphorylase (Xanthosine) | phosphate + xanthosine <=> alpha-D-Ribose 1-phosphate + Xanthine | cytosol | 2.4.2.-, 2.4.2.1 | FOC43_RS07225 [WP_002779357.1] | -
Ribonucleoside-Diphosphate Reductase (ADP) | ADP + Reduced thioredoxin => dADP + H2O + Oxidized thioredoxin | cytosol | 1.17.4.1 | CCO78_RS05915 or CCO78_RS04090 | -
Ribonucleoside-Diphosphate Reductase (GDP) | GDP + Reduced thioredoxin => dGDP + H2O + Oxidized thioredoxin | cytosol | 1.17.4.1 | CCO78_RS05915 or CCO78_RS04090 | -
Ribonucleoside-Diphosphate Reductase (UDP) | Reduced thioredoxin + UDP => dUDP + H2O + Oxidized thioredoxin | cytosol | 1.17.4.1 | CCO78_RS05915 or CCO78_RS04090 | -
Sulfate Adenylyltransferase | ATP + H+ + sulfate => 5-adenylyl sulfate(2-) + Diphosphate | cytosol | 2.7.7.4 | 887305.3.571_4.peg or 887305.3.572_11.peg | -
Thymidylate Synthase | dUMP + 5,10-Methylenetetrahydrofolate => 7,8-Dihydrofolate + dTMP | cytosol | 2.1.1.45 | - | -
DTMP Kinase | ATP + dTMP => ADP + dTDP | cytosol | 2.7.4.12, 2.7.4.13, 2.7.4.9 | CCO78_RS02095 or tmk [WP_002780065.1] | -
adenylate kinase (dTTP) | AMP + dTTP <=> ADP + dTDP | cytosol | - | 887305.3.404_17.peg | -
Nucleoside-Diphosphate Kinase (ATP:dTDP) | ATP + dTDP <=> ADP + dTTP | cytosol | 2.7.4.6 | CCO78_RS04705 or ndk [WP_002778209.1] | -
UMP Kinase | ATP + UMP <=> ADP + UDP | cytosol | 2.7.4.14, 2.7.4.22, 2.7.4.4 | (CCO78_RS06375 or WP_002781658.1) or (CCO78_RS05405 or WP_002825320.1) | -
Guanosine Aminohydrolase | Guanosine + H2O + H+ <=> Ammonium + xanthosine | cytosol | 3.5.4.15 | CCO78_RS03370 | -